Lreu_from_iNF517 (Lactobacillus_reuteri_MM41A_GEM): genome-scale metabolic model of GEM for L.reuteri by templateiNF517

The model has 365 reactions, 452 metabolites and 262 genes. Metabolites by compartment: cytosol 419, extracellular space 33.
The model file names no subsystems; reactions are grouped by the subsystem or pathway that their identifiers have in BiGG, VMH, KEGG or MetaCyc, so a group may be only a fragment of its pathway.

Subsystems (reactions, genes):
- Reactions with no subsystem: 77, 43
- Nucleotide Salvage Pathway: 41, 20
- Cofactor and Prosthetic Group Biosynthesis: 29, 27
- Transport: 22, 21
- Purine and Pyrimidine Biosynthesis: 19, 22
- Alternate Carbon Metabolism: 16, 14
- Amino Acid Metabolism: 15, 9
- Cell Envelope Biosynthesis: 15, 15
- Glycolysis / Gluconeogenesis: 11, 15
- Arginine and proline metabolism: 9, 10
- Methionine Metabolism: 9, 6
- Transport, extracellular: 7, 5
- Threonine and Lysine Metabolism: 7, 7
- Folate Metabolism: 6, 5
- Glycerophospholipid metabolism: 6, 2
- Pentose phosphate pathway: 6, 6
- Pyruvate metabolism: 4, 4
- Nucleotides and nucleic acids: 3, 3
- Alanine and Aspartate Metabolism: 3, 3
- Amino acids and related molecules: 3, 3
- Membrane bioenergetics: 3, 6
- Pyrimidine metabolism: 3, 2
- Sterol Biosynthesis: 3, 3
- Valine, leucine and isoleucine degradation: 3, 4
- Peptidoglycan Metabolism: 3, 3
- Membrane Lipid Metabolism: 2, 2
- Valine, leucine, and isoleucine metabolism: 2, 1
- Carbohydrate Metabolism: 2, 2
- Nucleotide Metabolism: 2, 2
- Tyrosine, Tryptophan, and Phenylalanine Metabolism: 2, 1
- Cysteine Metabolism: 2, 2
- Purine metabolism: 2, 1
- Riboflavin metabolism: 2, 2
- Glycine and Serine Metabolism: 2, 3
- Carbohydrates and related molecules: 2, 2
- Butanoate metabolism: 1, 1
- Coenzymes and prosthetic groups: 1, 1
- IMP Biosynthesis: 1, 2
- Tryptophan metabolism: 1, 1
- tRNA charging: 1, 1
- Nitrogen metabolism: 1, 1
- Transport, Inner Membrane: 1, 2
- Benzoate degradation: 1, 1
- Other function: 1, 1
- Galactose metabolism: 1, 1
- Glutamate metabolism: 1, 1
- Cholesterol metabolism: 1, 1
- Starch and sucrose metabolism: 1, 1
- Nicotinate and nicotinamide metabolism: 1, 1
- Anaplerotic Reactions: 1, 1
- Vitamins and Cofactor Biosynthesis: 1, 1
- Histidine metabolism: 1, 1
- PEP-dependent transporter: 1, 2
- Citric Acid Cycle: 1, 1
- Thiamine metabolism: 1, 1
- Oxidative Phosphorylation: 1, 2
- Cplx Carb: 1, 2